Metabolic pathways - Pseudoduganella lutea (part 2 of 5)
KEGG pathway plue01100
Organism: Pseudoduganella lutea (Prokaryotes > Bacteria > Betaproteobacteria > Pseudoduganella)
Genes are placed on KEGG's reference pathway by orthology. The organism may not use every step.
Only part of this genome's gene assignments is listed here.

Leucine biosynthesis, 2-oxoisovalerate => 2-oxoisocaproate (module M00432, complete in this genome):
2. alpha-Isopropylmalate => (2R,3S)-3-Isopropylmalate. alpha-Isopropylmalate <=> 2-Isopropylmaleate + H2O (R03968, EC 4.2.1.33). Catalysed by 3-isopropylmalate/(R)-2-methylmalate dehydratase large subunit: leuC (EWM63_20005); 3-isopropylmalate/(R)-2-methylmalate dehydratase small subunit: leuD (EWM63_20015). Then: (2R,3S)-3-Isopropylmalate <=> 2-Isopropylmaleate + H2O (R04001, EC 4.2.1.33). Catalysed by 3-isopropylmalate/(R)-2-methylmalate dehydratase large subunit: leuC; 3-isopropylmalate/(R)-2-methylmalate dehydratase small subunit: leuD.
3. (2R,3S)-3-Isopropylmalate <=> 4-Methyl-2-oxopentanoate. (2R,3S)-3-Isopropylmalate + NAD+ <=> (2S)-2-Isopropyl-3-oxosuccinate + NADH + H+ (R04426, EC 1.1.1.85). Catalysed by 3-isopropylmalate dehydrogenase: leuB (EWM63_20020). Then: 4-Methyl-2-oxopentanoate + CO2 <=> (2S)-2-Isopropyl-3-oxosuccinate (R01652). Non-enzymatic.

dTDP-L-Rha biosynthesis, Glc-1P => dTDP-L-Rha (module M00793, complete in this genome):
1. D-Glucose 1-phosphate <=> dTDP-glucose. dTTP + D-Glucose 1-phosphate <=> Diphosphate + dTDP-glucose (R02328, EC 2.7.7.24). Catalysed by glucose-1-phosphate thymidylyltransferase: rfbA (EWM63_17080).
2. dTDP-glucose <=> dTDP-4-oxo-6-deoxy-D-glucose. dTDP-glucose <=> dTDP-4-oxo-6-deoxy-D-glucose + H2O (R06513, EC 4.2.1.46). Catalysed by dTDP-glucose 4,6-dehydratase: rfbB (EWM63_17075).
3. dTDP-4-oxo-6-deoxy-D-glucose <=> dTDP-4-dehydro-beta-L-rhamnose (R06514, EC 5.1.3.13). Catalysed by dTDP-4-dehydrorhamnose 3,5-epimerase: rfbC (EWM63_17085).
4. dTDP-4-dehydro-beta-L-rhamnose <=> dTDP-L-rhamnose. Reaction R02777.

Arginine succinyltransferase pathway, arginine => glutamate (module M00879, complete in this genome):
1. L-Arginine <=> N2-Succinyl-L-arginine. Reaction R00832.
2. N2-Succinyl-L-arginine <=> N2-Succinyl-L-ornithine. N2-Succinyl-L-arginine + 2 H2O <=> N2-Succinyl-L-ornithine + CO2 + 2 Ammonia (R04189, EC 3.5.3.23). Catalysed by succinylarginine dihydrolase: astB (EWM63_14905).
3. N2-Succinyl-L-ornithine <=> N-Succinyl-L-glutamate 5-semialdehyde. N2-Succinyl-L-ornithine + 2-Oxoglutarate <=> N-Succinyl-L-glutamate 5-semialdehyde + L-Glutamate (R04217, EC 2.6.1.81). Catalysed by succinylornithine aminotransferase: astC (EWM63_14885).
4. N-Succinyl-L-glutamate 5-semialdehyde <=> N-Succinyl-L-glutamate. N-Succinyl-L-glutamate 5-semialdehyde + NAD+ + H2O <=> N-Succinyl-L-glutamate + NADH + H+ (R05049, EC 1.2.1.71). Catalysed by succinylglutamic semialdehyde dehydrogenase: astD (EWM63_14900).
5. N-Succinyl-L-glutamate <=> L-Glutamate. Reaction R00411.

UDP-MurNAc biosynthesis, Fru-6P => UDP-MurNAc (module M00995, complete in this genome):
1. D-Fructose 6-phosphate <=> D-Glucosamine 6-phosphate. Reaction R00768.
2. D-Glucosamine 6-phosphate <=> alpha-D-Glucosamine 1-phosphate. Reaction R02060.
3. alpha-D-Glucosamine 1-phosphate <=> N-Acetyl-alpha-D-glucosamine 1-phosphate. Acetyl-CoA + alpha-D-Glucosamine 1-phosphate <=> CoA + N-Acetyl-alpha-D-glucosamine 1-phosphate (R05332, EC 2.3.1.157). Catalysed by bifunctional UDP-N-acetylglucosamine pyrophosphorylase / glucosamine-1-phosphate N-acetyltransferase: glmU (EWM63_12895).
4. N-Acetyl-alpha-D-glucosamine 1-phosphate <=> UDP-N-acetyl-alpha-D-glucosamine. UTP + N-Acetyl-alpha-D-glucosamine 1-phosphate <=> Diphosphate + UDP-N-acetyl-alpha-D-glucosamine (R00416, EC 2.7.7.23). Catalysed by bifunctional UDP-N-acetylglucosamine pyrophosphorylase / glucosamine-1-phosphate N-acetyltransferase: glmU.
5. UDP-N-acetyl-alpha-D-glucosamine <=> UDP-N-acetyl-3-(1-carboxyvinyl)-D-glucosamine. Phosphoenolpyruvate + UDP-N-acetyl-alpha-D-glucosamine <=> UDP-N-acetyl-3-(1-carboxyvinyl)-D-glucosamine + Orthophosphate (R00660, EC 2.5.1.7). Catalysed by UDP-N-acetylglucosamine 1-carboxyvinyltransferase: murA (EWM63_13955).
6. UDP-N-acetyl-3-(1-carboxyvinyl)-D-glucosamine <=> UDP-N-acetylmuramate. Reaction R03191 or R03192.

Cysteine biosynthesis, serine => cysteine (module M00021, complete in this genome):
1. L-Serine <=> O-Acetyl-L-serine. L-Serine + Acetyl-CoA <=> O-Acetyl-L-serine + CoA (R00586, EC 2.3.1.30). Catalysed by serine O-acetyltransferase: cysE (EWM63_02350), EWM63_23475.
2. O-Acetyl-L-serine + Hydrogen sulfide <=> L-Cysteine. O-Acetyl-L-serine + Hydrogen sulfide <=> L-Cysteine + Acetate (R00897, EC 2.5.1.47). Catalysed by cysteine synthase: cysK (EWM63_15980).

Galactose degradation, Leloir pathway, galactose => alpha-D-glucose-1P (module M00632, complete in this genome):
1. D-Galactose <=> alpha-D-Galactose (R10619, EC 5.1.3.3). Catalysed by aldose 1-epimerase: EWM63_16080.
2. alpha-D-Galactose <=> alpha-D-Galactose 1-phosphate. Reaction R01092.
3. alpha-D-Galactose 1-phosphate + UDP-glucose <=> UDP-alpha-D-galactose + D-Glucose 1-phosphate. Reaction R00955.
4. UDP-alpha-D-galactose <=> UDP-glucose. UDP-glucose <=> UDP-alpha-D-galactose (R00291, EC 5.1.3.2). Catalysed by UDP-glucose 4-epimerase: galE (EWM63_05610).

Assimilatory nitrate reduction, nitrate => ammonia (module M00531, complete in this genome):
1. Nitrate <=> Nitrite. Reaction R00791 or R00794 or R00796 or R00798.
2. Nitrite <=> Ammonia. Ammonia + 3 NAD+ + 2 H2O <=> Nitrite + 3 NADH + 3 H+ (R00787, EC 1.7.1.15, 1.7.1.4). Catalysed by nitrite reductase (NADH) large subunit: nirB (EWM63_15620); nitrite reductase (NADH) small subunit: nirD (EWM63_15625); nitrite reductase [NAD(P)H] small subunit: nirD (EWM63_17450). Alternatively: Ammonia + 3 NADP+ + 2 H2O <=> Nitrite + 3 NADPH + 3 H+ (R00789, EC 1.7.1.4). Catalysed by nitrite reductase [NAD(P)H] small subunit: nirD.

Phosphatidylethanolamine (PE) biosynthesis, PA => PS => PE (module M00093, complete in this genome):
1. Phosphatidate <=> CDP-diacylglycerol. Reaction R01799.
2. CDP-diacylglycerol <=> Phosphatidylserine. CDP-diacylglycerol + L-Serine <=> CMP + Phosphatidylserine (R01800, EC 2.7.8.8). Catalysed by CDP-diacylglycerol---serine O-phosphatidyltransferase: pssA (EWM63_14485), pssA (EWM63_21085).
3. Phosphatidylserine <=> Phosphatidylethanolamine. Phosphatidylserine <=> Phosphatidylethanolamine + CO2 (R02055, EC 4.1.1.65). Catalysed by phosphatidylserine decarboxylase: psd (EWM63_31440).

Proline degradation, proline => glutamate (module M00970, complete in this genome):
1. L-Proline <=> (S)-1-Pyrroline-5-carboxylate. L-Proline + Quinone <=> (S)-1-Pyrroline-5-carboxylate + Hydroquinone (R01253, EC 1.5.5.2). Catalysed by RHH-type transcriptional regulator, proline utilization regulon repressor / proline dehydrogenase / delta 1-pyrroline-5-carboxylate dehydrogenase: putA (EWM63_12840).
2. (S)-1-Pyrroline-5-carboxylate <=> L-Glutamate 5-semialdehyde. L-Glutamate 5-semialdehyde <=> (S)-1-Pyrroline-5-carboxylate + H2O (R03314). Non-enzymatic.
3. L-Glutamate 5-semialdehyde <=> L-Glutamate. L-Glutamate 5-semialdehyde + NADP+ + H2O <=> L-Glutamate + NADPH + H+ (R13148, EC 1.2.1.88). Catalysed by RHH-type transcriptional regulator, proline utilization regulon repressor / proline dehydrogenase / delta 1-pyrroline-5-carboxylate dehydrogenase: putA.

Zeaxanthin biosynthesis, lycopene => beta-carotene => zeaxanthin (module M01045, complete in this genome):
1. Lycopene <=> gamma-Carotene (R05341, EC 5.5.1.19). Catalysed by lycopene beta-cyclase: crtY (EWM63_09925).
2. gamma-Carotene <=> beta-Carotene (R03824, EC 5.5.1.19). Catalysed by lycopene beta-cyclase: crtY.
3. beta-Carotene => beta-Cryptoxanthin. Reaction R07558.
4. beta-Cryptoxanthin => Zeaxanthin. Reaction R07559.

Tetrahydrofolate biosynthesis, GTP => THF (module M00126, partly present):
1. GTP <=> Formamidopyrimidine nucleoside triphosphate. Reaction R00428 (folE), as in step 1 of module M00988.
2. Formamidopyrimidine nucleoside triphosphate <=> 2,5-Diaminopyrimidine nucleoside triphosphate. Reaction R05046 (folE), as in step 2 of module M00988.
3. 2,5-Diaminopyrimidine nucleoside triphosphate <=> 2,5-Diamino-6-(5'-triphosphoryl-3',4'-trihydroxy-2'-oxopentyl)-amino-4-oxopyrimidine. Reaction R05048 (folE), as in step 3 of module M00988.
4. 2,5-Diamino-6-(5'-triphosphoryl-3',4'-trihydroxy-2'-oxopentyl)-amino-4-oxopyrimidine <=> 7,8-Dihydroneopterin 3'-triphosphate. Reaction R04639 (folE), as in step 4 of module M00988.
5. 7,8-Dihydroneopterin 3'-triphosphate <=> Dihydroneopterin phosphate. 7,8-Dihydroneopterin 3'-triphosphate + H2O <=> Dihydroneopterin phosphate + Diphosphate (R04638, EC 3.6.1.67). Catalysed by dihydroneopterin triphosphate diphosphatase: nudB (EWM63_10325).
6. Dihydroneopterin phosphate <=> 7,8-Dihydroneopterin. Reaction R04621.
- Alternative to steps 5-6: 7,8-Dihydroneopterin 3'-triphosphate <=> 7,8-Dihydroneopterin. 7,8-Dihydroneopterin 3'-triphosphate + 3 H2O <=> 7,8-Dihydroneopterin + 3 Orthophosphate (R04620, EC 3.1.3.1). Catalysed by alkaline phosphatase: EWM63_22670; alkaline phosphatase D: EWM63_14710.
7. 7,8-Dihydroneopterin <=> 6-(Hydroxymethyl)-7,8-dihydropterin. Reaction R03504.
8. 6-(Hydroxymethyl)-7,8-dihydropterin <=> 6-Hydroxymethyl-7,8-dihydropterin diphosphate. ATP + 6-(Hydroxymethyl)-7,8-dihydropterin <=> AMP + 6-Hydroxymethyl-7,8-dihydropterin diphosphate (R03503, EC 2.7.6.3). Catalysed by 2-amino-4-hydroxy-6-hydroxymethyldihydropteridine diphosphokinase: folK (EWM63_15700).
9. From the product of step 7: 6-(Hydroxymethyl)-7,8-dihydropterin <=> Dihydropteroate. 6-(Hydroxymethyl)-7,8-dihydropterin + 4-Aminobenzoate <=> Dihydropteroate + H2O (R03066, EC 2.5.1.15). Catalysed by dihydropteroate synthase: folP (EWM63_02490).
10. From the product of step 8: 6-Hydroxymethyl-7,8-dihydropterin diphosphate <=> Dihydropteroate. 6-Hydroxymethyl-7,8-dihydropterin diphosphate + 4-Aminobenzoate <=> Diphosphate + Dihydropteroate (R03067, EC 2.5.1.15). Catalysed by dihydropteroate synthase: folP.
11. Dihydropteroate <=> Dihydrofolate. ATP + Dihydropteroate + L-Glutamate <=> ADP + Orthophosphate + Dihydrofolate (R02237, EC 6.3.2.12, 6.3.2.17). Catalysed by dihydrofolate synthase / folylpolyglutamate synthase: folC (EWM63_20065).
12. Dihydrofolate <=> Tetrahydrofolate. Reaction R00936 or R00939.

Citrate cycle (TCA cycle, Krebs cycle) (module M00009, partly present):
1. Acetyl-CoA + Oxaloacetate <=> Citrate. Reaction R00351 (EWM63_05425), as in step 1 of module M00012.
2. Citrate <=> Isocitrate. Reaction R01325 (acnA), as in step 2 of module M00012. Then: Reaction R01900 (acnA), as in step 3 of module M00012. Alternatively: Citrate <=> Isocitrate (R01324, EC 4.2.1.3). Catalysed by aconitate hydratase A / 2-methylisocitrate dehydratase: acnA.
3. Isocitrate <=> 2-Oxoglutarate. Reaction R01899 then R00268 or R00267 or R00709.
4. 2-Oxoglutarate + Enzyme N6-(lipoyl)lysine => [Dihydrolipoyllysine-residue succinyltransferase] S-succinyldihydrolipoyllysine. Reaction R00621 then R03316 or R01700.
5. [Dihydrolipoyllysine-residue succinyltransferase] S-succinyldihydrolipoyllysine => Succinyl-CoA + Enzyme N6-(dihydrolipoyl)lysine. Succinyl-CoA + Enzyme N6-(dihydrolipoyl)lysine <=> CoA + [Dihydrolipoyllysine-residue succinyltransferase] S-succinyldihydrolipoyllysine (R02570, EC 2.3.1.61). Catalysed by 2-oxoglutarate dehydrogenase E2 component (dihydrolipoamide succinyltransferase): odhB (EWM63_20640).
6. Enzyme N6-(dihydrolipoyl)lysine <=> Enzyme N6-(lipoyl)lysine. Reaction R07618.
7. Succinyl-CoA <=> Succinate. ATP + Succinate + CoA <=> ADP + Orthophosphate + Succinyl-CoA (R00405, EC 6.2.1.5). Catalysed by succinyl-CoA synthetase alpha subunit: sucD (EWM63_15780).
8. Succinate <=> Fumarate. Reaction R02164 (EWM63_20575, EWM63_01045, sdhC, sdhD), as in step 6 of module M00982.
9. Fumarate <=> (S)-Malate. Reaction R01082 (fumC), as in step 7 of module M00982.
10. (S)-Malate <=> Oxaloacetate. Reaction R00361 (mqo), as in step 8 of module M00982.

Pimeloyl-ACP biosynthesis, BioC-BioH pathway, malonyl-ACP => pimeloyl-ACP (module M00572, partly present):
1. Malonyl-[acyl-carrier protein] <=> Malonyl-[acp] methyl ester. Reaction R09543.
2. Malonyl-[acp] methyl ester <=> 3-Ketoglutaryl-[acp] methyl ester. Malonyl-[acp] methyl ester + Malonyl-[acyl-carrier protein] <=> 3-Ketoglutaryl-[acp] methyl ester + CO2 + Acyl-carrier protein (R10115, EC 2.3.1.41). Catalysed by 3-oxoacyl-[acyl-carrier-protein] synthase I: EWM63_20325.
3. 3-Ketoglutaryl-[acp] methyl ester <=> 3-Hydroxyglutaryl-[acp] methyl ester. 3-Ketoglutaryl-[acp] methyl ester + NADPH + H+ <=> 3-Hydroxyglutaryl-[acp] methyl ester + NADP+ (R10116, EC 1.1.1.100). Catalysed by 3-oxoacyl-[acyl-carrier protein] reductase: fabG.
4. 3-Hydroxyglutaryl-[acp] methyl ester <=> Enoylglutaryl-[acp] methyl ester. 3-Hydroxyglutaryl-[acp] methyl ester <=> Enoylglutaryl-[acp] methyl ester + H2O (R10117, EC 4.2.1.59). Catalysed by 3-hydroxyacyl-[acyl-carrier-protein] dehydratase: fabZ.
5. Enoylglutaryl-[acp] methyl ester <=> Glutaryl-[acp] methyl ester. Enoylglutaryl-[acp] methyl ester + NADPH + H+ <=> Glutaryl-[acp] methyl ester + NADP+ (R10118, EC 1.3.1.10). Catalysed by enoyl-[acyl-carrier protein] reductase I: fabI.
6. Glutaryl-[acp] methyl ester <=> 3-Ketopimeloyl-[acp] methyl ester. Glutaryl-[acp] methyl ester + Malonyl-[acyl-carrier protein] <=> 3-Ketopimeloyl-[acp] methyl ester + CO2 + Acyl-carrier protein (R10119, EC 2.3.1.41). Catalysed by 3-oxoacyl-[acyl-carrier-protein] synthase I: EWM63_20325.
7. 3-Ketopimeloyl-[acp] methyl ester <=> 3-Hydroxypimeloyl-[acp] methyl ester. 3-Ketopimeloyl-[acp] methyl ester + NADPH + H+ <=> 3-Hydroxypimeloyl-[acp] methyl ester + NADP+ (R10120, EC 1.1.1.100). Catalysed by 3-oxoacyl-[acyl-carrier protein] reductase: fabG.
8. 3-Hydroxypimeloyl-[acp] methyl ester <=> Enoylpimeloyl-[acp] methyl ester. 3-Hydroxypimeloyl-[acp] methyl ester <=> Enoylpimeloyl-[acp] methyl ester + H2O (R10121, EC 4.2.1.59). Catalysed by 3-hydroxyacyl-[acyl-carrier-protein] dehydratase: fabZ.
9. Enoylpimeloyl-[acp] methyl ester <=> Pimeloyl-[acyl-carrier protein] methyl ester. Enoylpimeloyl-[acp] methyl ester + NADPH + H+ <=> Pimeloyl-[acyl-carrier protein] methyl ester + NADP+ (R10122, EC 1.3.1.10). Catalysed by enoyl-[acyl-carrier protein] reductase I: fabI.
10. Pimeloyl-[acyl-carrier protein] methyl ester <=> Pimeloyl-[acyl-carrier protein]. Reaction R09725.

Adenine ribonucleotide degradation, AMP => Urate (module M00958, partly present):
1. AMP <=> IMP. Reaction R00181.
2. IMP <=> Inosine. IMP + H2O <=> Inosine + Orthophosphate (R01126, EC 3.1.3.5). Catalysed by 5'/3'-nucleotidase: surE (EWM63_20710).
3. From the substrate of step 1: AMP <=> Adenosine. AMP + H2O <=> Adenosine + Orthophosphate (R00183, EC 3.1.3.5). Catalysed by 5'/3'-nucleotidase: surE.
4. Adenosine <=> Inosine. Adenosine + H2O <=> Inosine + Ammonia (R01560, EC 3.5.4.4). Catalysed by purine-nucleoside/S-methyl-5'-thioadenosine phosphorylase / adenosine deaminase: pgeF (EWM63_29820).
5. Inosine <=> Hypoxanthine. Inosine + Orthophosphate <=> Hypoxanthine + alpha-D-Ribose 1-phosphate (R01863, EC 2.4.2.1). Catalysed by purine-nucleoside phosphorylase: xapA (EWM63_07860); purine-nucleoside/S-methyl-5'-thioadenosine phosphorylase / adenosine deaminase: pgeF.
6. Hypoxanthine <=> Xanthine. Hypoxanthine + NAD+ + H2O <=> Xanthine + NADH + H+ (R01768, EC 1.17.1.4). Catalysed by xanthine dehydrogenase YagS FAD-binding subunit: EWM63_17625, EWM63_30040.
7. Xanthine <=> Urate. Xanthine + NAD+ + H2O <=> Urate + NADH + H+ (R02103, EC 1.17.1.4). Catalysed by xanthine dehydrogenase YagS FAD-binding subunit: EWM63_17625, EWM63_30040.

Pyridoxal phosphate biosynthesis, erythrose-4P => pyridoxal-P (module M00124, partly present):
1. D-Erythrose 4-phosphate <=> 4-Phospho-D-erythronate. Reaction R01825.
2. 4-Phospho-D-erythronate <=> 2-Oxo-3-hydroxy-4-phosphobutanoate. Reaction R04210.
3. 2-Oxo-3-hydroxy-4-phosphobutanoate <=> O-Phospho-4-hydroxy-L-threonine. O-Phospho-4-hydroxy-L-threonine + 2-Oxoglutarate <=> 2-Oxo-3-hydroxy-4-phosphobutanoate + L-Glutamate (R05085, EC 2.6.1.52). Catalysed by phosphoserine aminotransferase: serC.
4. O-Phospho-4-hydroxy-L-threonine <=> 2-Amino-3-oxo-4-phosphonooxybutyrate. O-Phospho-4-hydroxy-L-threonine + NAD+ <=> 2-Amino-3-oxo-4-phosphonooxybutyrate + NADH + H+ (R05681, EC 1.1.1.262). Catalysed by 4-hydroxythreonine-4-phosphate dehydrogenase: pdxA (EWM63_15225).
5. 2-Amino-3-oxo-4-phosphonooxybutyrate <=> 3-Amino-2-oxopropyl phosphate. 2-Amino-3-oxo-4-phosphonooxybutyrate <=> 3-Amino-2-oxopropyl phosphate + CO2 (R07406, EC 1.1.1.262). Catalysed by 4-hydroxythreonine-4-phosphate dehydrogenase: pdxA.
6. 3-Amino-2-oxopropyl phosphate <=> Pyridoxine phosphate. Reaction R05838.
7. Pyridoxine phosphate <=> Pyridoxal phosphate. Pyridoxine phosphate + Oxygen <=> Hydrogen peroxide + Pyridoxal phosphate (R00278, EC 1.4.3.5). Catalysed by pyridoxamine 5'-phosphate oxidase: pdxH (EWM63_15960).

Siroheme biosynthesis, glutamyl-tRNA => siroheme (module M00846, partly present):
1. L-Glutamyl-tRNA(Glu) <=> (S)-4-Amino-5-oxopentanoate. Reaction R04109.
2. (S)-4-Amino-5-oxopentanoate <=> 5-Aminolevulinate. 5-Aminolevulinate <=> (S)-4-Amino-5-oxopentanoate (R02272, EC 5.4.3.8). Catalysed by glutamate-1-semialdehyde 2,1-aminomutase: hemL (EWM63_16985).
3. 5-Aminolevulinate <=> Porphobilinogen. 2 5-Aminolevulinate <=> Porphobilinogen + 2 H2O (R00036, EC 4.2.1.24). Catalysed by porphobilinogen synthase: hemB (EWM63_10855).
4. Porphobilinogen <=> Hydroxymethylbilane. 4 Porphobilinogen + H2O <=> Hydroxymethylbilane + 4 Ammonia (R00084, EC 2.5.1.61). Catalysed by hydroxymethylbilane synthase: hemC (EWM63_04045).
5. Hydroxymethylbilane <=> Uroporphyrinogen III. Reaction R03165.
6. Uroporphyrinogen III <=> Precorrin 2. 2 S-Adenosyl-L-methionine + Uroporphyrinogen III <=> 2 S-Adenosyl-L-homocysteine + Precorrin 2 (R03194, EC 2.1.1.107). Catalysed by uroporphyrin-III C-methyltransferase: cobA (EWM63_05350).
7. Precorrin 2 <=> Sirohydrochlorin. Reaction R03947.
8. Sirohydrochlorin <=> Siroheme. Reaction R02864.

Guanine ribonucleotide degradation, GMP => Urate (module M00959, partly present):
1. GMP <=> Guanosine. GMP + H2O <=> Guanosine + Orthophosphate (R01227, EC 3.1.3.5). Catalysed by 5'/3'-nucleotidase: surE.
2. Guanosine <=> Guanine. Guanosine + Orthophosphate <=> Guanine + alpha-D-Ribose 1-phosphate (R02147, EC 2.4.2.1). Catalysed by purine-nucleoside phosphorylase: xapA; purine-nucleoside/S-methyl-5'-thioadenosine phosphorylase / adenosine deaminase: pgeF.
3. Guanine <=> Xanthine. Guanine + H2O <=> Xanthine + Ammonia (R01676, EC 3.5.4.3). Catalysed by guanine deaminase: guaD (EWM63_07940), guaD (EWM63_17540).
4. Xanthine <=> Urate. Reaction R02103 (EWM63_17625, EWM63_30040), as in step 7 of module M00958.

Ornithine biosynthesis, glutamate => ornithine (module M00028, partly present):
1. L-Glutamate <=> N-Acetyl-L-glutamate. Acetyl-CoA + L-Glutamate <=> CoA + N-Acetyl-L-glutamate (R00259, EC 2.3.1.1). Catalysed by glutamate N-acetyltransferase / amino-acid N-acetyltransferase: argJ (EWM63_08030).
2. N-Acetyl-L-glutamate <=> N-Acetyl-L-glutamate 5-phosphate. ATP + N-Acetyl-L-glutamate <=> ADP + N-Acetyl-L-glutamate 5-phosphate (R02649, EC 2.7.2.8). Catalysed by acetylglutamate kinase: argB (EWM63_12520).
3. N-Acetyl-L-glutamate 5-phosphate <=> N-Acetyl-L-glutamate 5-semialdehyde. Reaction R03443.
4. N-Acetyl-L-glutamate 5-semialdehyde <=> N-Acetylornithine. Reaction R02283.
5. N-Acetylornithine <=> L-Ornithine. N-Acetylornithine + L-Glutamate <=> L-Ornithine + N-Acetyl-L-glutamate (R02282, EC 2.3.1.35). Catalysed by glutamate N-acetyltransferase / amino-acid N-acetyltransferase: argJ.

Guanine ribonucleotide biosynthesis, IMP => GDP,GTP (module M00050, partly present):
1. IMP <=> Xanthosine 5'-phosphate. IMP + NAD+ + H2O <=> Xanthosine 5'-phosphate + NADH + H+ (R01130, EC 1.1.1.205). Catalysed by IMP dehydrogenase: guaB (EWM63_24570).
2. Xanthosine 5'-phosphate <=> GMP. ATP + Xanthosine 5'-phosphate + Ammonia <=> AMP + Diphosphate + GMP (R01230, EC 6.3.5.2). Catalysed by GMP synthase (glutamine-hydrolysing): guaA (EWM63_24575). Alternatively: ATP + Xanthosine 5'-phosphate + L-Glutamine + H2O <=> AMP + Diphosphate + GMP + L-Glutamate (R01231, EC 6.3.5.2). Catalysed by GMP synthase (glutamine-hydrolysing): guaA.
3. GMP <=> GDP. Reaction R00332.
4. GDP <=> GTP. Reaction R00330.

ADP-LDmanHep biosynthesis, sedoheptulose-7P => ADP-LDmanHep (module M00064, partly present):
1. Sedoheptulose 7-phosphate <=> D-glycero-beta-D-manno-Heptose 7-phosphate. Reaction R05645.
2. D-glycero-beta-D-manno-Heptose 7-phosphate <=> D-glycero-beta-D-manno-Heptose 1,7-bisphosphate. ATP + D-glycero-beta-D-manno-Heptose 7-phosphate <=> ADP + D-glycero-beta-D-manno-Heptose 1,7-bisphosphate (R05646, EC 2.7.1.167). Catalysed by D-glycero-beta-D-manno-heptose-7-phosphate kinase: rfaE1 (EWM63_06155).
3. D-glycero-beta-D-manno-Heptose 1,7-bisphosphate <=> D-glycero-beta-D-manno-Heptose 1-phosphate. D-glycero-beta-D-manno-Heptose 1,7-bisphosphate + H2O <=> D-glycero-beta-D-manno-Heptose 1-phosphate + Orthophosphate (R05647, EC 3.1.3.82). Catalysed by D-glycero-D-manno-heptose 1,7-bisphosphate phosphatase: gmhB (EWM63_17130).
4. D-glycero-beta-D-manno-Heptose 1-phosphate <=> ADP-D-glycero-beta-D-manno-heptose. ATP + D-glycero-beta-D-manno-Heptose 1-phosphate <=> Diphosphate + ADP-D-glycero-beta-D-manno-heptose (R05644, EC 2.7.7.70). Catalysed by D-glycero-beta-D-manno-heptose 1-phosphate adenylyltransferase: EWM63_08440.
5. ADP-D-glycero-beta-D-manno-heptose <=> ADP-L-glycero-beta-D-manno-heptose. Reaction R05176.

Tyrosine degradation, tyrosine => homogentisate (module M00044, partly present):
1. L-Tyrosine <=> 3-(4-Hydroxyphenyl)pyruvate. L-Tyrosine + 2-Oxoglutarate <=> 3-(4-Hydroxyphenyl)pyruvate + L-Glutamate (R00734, EC 2.6.1.1, 2.6.1.57). Catalysed by aspartate aminotransferase: EWM63_00180; aromatic-amino-acid transaminase: EWM63_20840.
2. 3-(4-Hydroxyphenyl)pyruvate <=> Homogentisate. Reaction R02521.
3. Homogentisate <=> 4-Maleylacetoacetate. Reaction R02519.
4. 4-Maleylacetoacetate <=> 4-Fumarylacetoacetate (R03181, EC 5.2.1.2). Catalysed by maleylacetoacetate isomerase: maiA (EWM63_16145).
5. 4-Fumarylacetoacetate <=> Acetoacetate + Fumarate. Acetoacetate + Fumarate <=> 4-Fumarylacetoacetate + H2O (R01364, EC 3.7.1.2). Catalysed by fumarylacetoacetase: fahA (EWM63_25875).

Isoleucine biosynthesis, pyruvate => 2-oxobutanoate (module M00535, partly present):
1. Pyruvate <=> (R)-2-Methylmalate. Reaction R07399.
2. (R)-2-Methylmalate <=> 2-Methylmaleate. (R)-2-Methylmalate <=> 2-Methylmaleate + H2O (R03896, EC 4.2.1.35). Catalysed by 3-isopropylmalate/(R)-2-methylmalate dehydratase large subunit: leuC; 3-isopropylmalate/(R)-2-methylmalate dehydratase small subunit: leuD.
3. 2-Methylmaleate <=> D-erythro-3-Methylmalate. 2-Methylmaleate + H2O <=> D-erythro-3-Methylmalate (R03898, EC 4.2.1.35). Catalysed by 3-isopropylmalate/(R)-2-methylmalate dehydratase large subunit: leuC; 3-isopropylmalate/(R)-2-methylmalate dehydratase small subunit: leuD.
4. D-erythro-3-Methylmalate <=> 2-Oxobutanoate. 2-Oxobutanoate + CO2 + NADH + H+ <=> D-erythro-3-Methylmalate + NAD+ (R00994, EC 1.1.1.85). Catalysed by 3-isopropylmalate dehydrogenase: leuB.

Glycine cleavage system (module M00621, partly present):
1. Glycine + Lipoylprotein <=> [Protein]-S8-aminomethyldihydrolipoyllysine + CO2 (R03425, EC 1.4.4.2). Catalysed by glycine cleavage system P protein (glycine dehydrogenase): gcvP (EWM63_24225).
2. [Protein]-S8-aminomethyldihydrolipoyllysine + Tetrahydrofolate <=> Dihydrolipoylprotein + 5,10-Methylenetetrahydrofolate + Ammonia (R04125, EC 2.1.2.10). Catalysed by glycine cleavage system T protein (aminomethyltransferase): gcvT (EWM63_24235).
3. Dihydrolipoylprotein <=> Lipoylprotein. Reaction R03815.
4. From the substrate of step 2: Glycine + Tetrahydrofolate <=> Ammonia + 5,10-Methylenetetrahydrofolate. Glycine + Tetrahydrofolate + NAD+ <=> 5,10-Methylenetetrahydrofolate + Ammonia + CO2 + NADH + H+ (R01221, EC 1.4.1.27). Catalysed by glycine cleavage system P protein (glycine dehydrogenase): gcvP; glycine cleavage system T protein (aminomethyltransferase): gcvT; glycine cleavage system H protein: gcvH (EWM63_24230).

Molybdenum cofactor biosynthesis, GTP => molybdenum cofactor (module M00880, partly present):
1. GTP <=> (8S)-3',8-Cyclo-7,8-dihydroguanosine 5'-triphosphate. GTP + S-Adenosyl-L-methionine + Reduced acceptor <=> (8S)-3',8-Cyclo-7,8-dihydroguanosine 5'-triphosphate + 5'-Deoxyadenosine + L-Methionine + Acceptor (R09394, EC 4.1.99.22). Catalysed by GTP 3',8-cyclase: moaA (EWM63_18900).
2. (8S)-3',8-Cyclo-7,8-dihydroguanosine 5'-triphosphate <=> Precursor Z. (8S)-3',8-Cyclo-7,8-dihydroguanosine 5'-triphosphate + H2O <=> Precursor Z + Diphosphate (R11372, EC 4.6.1.17). Catalysed by cyclic pyranopterin monophosphate synthase: moaC (EWM63_15860).
3. Precursor Z <=> Molybdopterin. Precursor Z + 2 Thiocarboxy-[sulfur-carrier protein] <=> Molybdopterin + 2 Sulfur-carrier protein (R09395, EC 2.8.1.12). Catalysed by molybdopterin synthase catalytic subunit: moaE (EWM63_22015).
4. Molybdopterin <=> Adenylated molybdopterin. Reaction R09726.
5. Adenylated molybdopterin <=> Molybdoenzyme molybdenum cofactor. Reaction R09735.

Ornithine-ammonia cycle (module M00978, partly present):
1. Ammonia <=> L-Glutamine. Reaction R00253.
2. L-Glutamine <=> Carbamoyl phosphate. 2 ATP + L-Glutamine + HCO3- + H2O <=> 2 ADP + Orthophosphate + L-Glutamate + Carbamoyl phosphate (R00575, EC 6.3.5.5). Catalysed by carbamoyl-phosphate synthase large subunit: carB (EWM63_02520); carbamoyl-phosphate synthase small subunit: carA (EWM63_02525).
3. Carbamoyl phosphate <=> L-Citrulline. Carbamoyl phosphate + L-Ornithine <=> Orthophosphate + L-Citrulline (R01398, EC 2.1.3.3). Catalysed by ornithine carbamoyltransferase: argF (EWM63_05150).
4. L-Citrulline <=> N-(L-Arginino)succinate. Reaction R01954.
5. N-(L-Arginino)succinate <=> L-Arginine. N-(L-Arginino)succinate <=> Fumarate + L-Arginine (R01086, EC 4.3.2.1). Catalysed by argininosuccinate lyase: argH (EWM63_16610).
6. L-Arginine <=> CO2 + Ammonia. Reaction R13308.

GABA biosynthesis, eukaryotes, putrescine => GABA (module M00135, partly present):
1. Putrescine <=> N-Acetylputrescine. Reaction R01156.
2. N-Acetylputrescine <=> N4-Acetylaminobutanal. N-Acetylputrescine + H2O + Oxygen <=> N4-Acetylaminobutanal + Ammonia + Hydrogen peroxide (R04025, EC 1.4.3.4). Catalysed by monoamine oxidase: EWM63_17575.
3. N4-Acetylaminobutanal <=> 4-Acetamidobutanoate. N4-Acetylaminobutanal + NAD+ + H2O <=> 4-Acetamidobutanoate + NADH + H+ (R05050, EC 1.2.1.3). Catalysed by aldehyde dehydrogenase (NAD+): EWM63_07845.
4. 4-Acetamidobutanoate <=> 4-Aminobutanoate. Reaction R01987.

Entner-Doudoroff pathway, glucose-6P => glyceraldehyde-3P + pyruvate (module M00008, partly present):
1. beta-D-Glucose 6-phosphate <=> D-Glucono-1,5-lactone 6-phosphate. beta-D-Glucose 6-phosphate + NADP+ <=> D-Glucono-1,5-lactone 6-phosphate + NADPH + H+ (R02736, EC 1.1.1.363, 1.1.1.49). Catalysed by glucose-6-phosphate 1-dehydrogenase: zwf (EWM63_19310), zwf (EWM63_23675).
2. D-Glucono-1,5-lactone 6-phosphate <=> 6-Phospho-D-gluconate. Reaction R02035.
3. 6-Phospho-D-gluconate <=> 2-Dehydro-3-deoxy-6-phospho-D-gluconate. Reaction R02036.
4. 2-Dehydro-3-deoxy-6-phospho-D-gluconate <=> D-Glyceraldehyde 3-phosphate + Pyruvate (R05605, EC 4.1.2.14). Catalysed by 2-dehydro-3-deoxyphosphogluconate aldolase / (4S)-4-hydroxy-2-oxoglutarate aldolase: eda (EWM63_19330).

CDP-Abe biosynthesis, Glc-1P => CDP-Abe (module M01030, partly present):
1. D-Glucose 1-phosphate <=> CDP-glucose. CTP + D-Glucose 1-phosphate <=> Diphosphate + CDP-glucose (R00956, EC 2.7.7.33). Catalysed by glucose-1-phosphate cytidylyltransferase: rfbF (EWM63_14300).
2. CDP-glucose <=> CDP-4-dehydro-6-deoxy-D-glucose. CDP-glucose <=> CDP-4-dehydro-6-deoxy-D-glucose + H2O (R02426, EC 4.2.1.45). Catalysed by CDP-glucose 4,6-dehydratase: rfbG (EWM63_14295).
3. CDP-4-dehydro-6-deoxy-D-glucose <=> CDP-4-dehydro-3,6-dideoxy-D-glucose. Reaction R03391 or R03392.
4. CDP-4-dehydro-3,6-dideoxy-D-glucose <=> CDP-abequose. Reaction R08711.

Further reactions:
- (S)-3-Hydroxyhexadecanoyl-CoA <=> 3-Oxopalmitoyl-CoA. (S)-3-Hydroxyhexadecanoyl-CoA + NAD+ <=> 3-Oxopalmitoyl-CoA + NADH + H+ (R04737, EC 1.1.1.35). Catalysed by 3-hydroxyacyl-CoA dehydrogenase: EWM63_27355.
- (S)-3-Hydroxytetradecanoyl-CoA <=> 3-Oxotetradecanoyl-CoA. (S)-3-Hydroxytetradecanoyl-CoA + NAD+ <=> 3-Oxotetradecanoyl-CoA + NADH (R04739, EC 1.1.1.35). Catalysed by 3-hydroxyacyl-CoA dehydrogenase: EWM63_27355.
- (S)-3-Hydroxydodecanoyl-CoA <=> 3-Oxododecanoyl-CoA. (S)-3-Hydroxydodecanoyl-CoA + NAD+ <=> 3-Oxododecanoyl-CoA + NADH + H+ (R04741, EC 1.1.1.35). Catalysed by 3-hydroxyacyl-CoA dehydrogenase: EWM63_27355.
- (S)-Hydroxydecanoyl-CoA <=> 3-Oxodecanoyl-CoA. (S)-Hydroxydecanoyl-CoA + NAD+ <=> 3-Oxodecanoyl-CoA + NADH + H+ (R04743, EC 1.1.1.35). Catalysed by 3-hydroxyacyl-CoA dehydrogenase: EWM63_27355.
- (S)-3-Hydroxyoctanoyl-CoA <=> 3-Oxooctanoyl-CoA. (S)-3-Hydroxyoctanoyl-CoA + NAD+ <=> 3-Oxooctanoyl-CoA + NADH + H+ (R04745, EC 1.1.1.35). Catalysed by 3-hydroxyacyl-CoA dehydrogenase: EWM63_27355.
- (S)-Hydroxyhexanoyl-CoA <=> 3-Oxohexanoyl-CoA. (S)-Hydroxyhexanoyl-CoA + NAD+ <=> 3-Oxohexanoyl-CoA + NADH + H+ (R04748, EC 1.1.1.35). Catalysed by 3-hydroxyacyl-CoA dehydrogenase: EWM63_27355.
- (S)-3-Hydroxybutanoyl-CoA <=> Acetoacetyl-CoA. (S)-3-Hydroxybutanoyl-CoA + NAD+ <=> Acetoacetyl-CoA + NADH + H+ (R01975, EC 1.1.1.35). Catalysed by 3-hydroxyacyl-CoA dehydrogenase: EWM63_27355.
- Acetyl-CoA <=> Malonyl-CoA. ATP + Acetyl-CoA + HCO3- <=> ADP + Orthophosphate + Malonyl-CoA (R00742, EC 6.4.1.2). Catalysed by acetyl-CoA carboxylase, biotin carboxylase subunit: accC (EWM63_16915).
- Malonyl-CoA + Acyl-carrier protein <=> Malonyl-[acyl-carrier protein]. Malonyl-CoA + Acyl-carrier protein <=> CoA + Malonyl-[acyl-carrier protein] (R01626, EC 2.3.1.39). Catalysed by [acyl-carrier-protein] S-malonyltransferase: fabD (EWM63_22115).
- Phosphoenolpyruvate <=> Oxaloacetate. Orthophosphate + Oxaloacetate <=> H2O + Phosphoenolpyruvate + CO2 (R00345, EC 4.1.1.31). Catalysed by phosphoenolpyruvate carboxylase: EWM63_04050.
- Acetoacetyl-CoA <=> (R)-3-Hydroxybutanoyl-CoA. (R)-3-Hydroxybutanoyl-CoA + NADP+ <=> Acetoacetyl-CoA + NADPH + H+ (R01977, EC 1.1.1.36). Catalysed by acetoacetyl-CoA reductase: phbB (EWM63_12230).
- 2-Oxoglutarate <=> L-Glutamate. L-Glutamate + NADP+ + H2O <=> 2-Oxoglutarate + Ammonia + NADPH + H+ (R00248, EC 1.4.1.4). Catalysed by glutamate dehydrogenase (NADP+): EWM63_09440.
- 3-Phospho-D-glyceroyl phosphate <=> D-Glyceraldehyde 3-phosphate. D-Glyceraldehyde 3-phosphate + Orthophosphate + NAD+ <=> 3-Phospho-D-glyceroyl phosphate + NADH + H+ (R01061, EC 1.2.1.12). Catalysed by glyceraldehyde 3-phosphate dehydrogenase (phosphorylating): gap (EWM63_07445).
- D-Erythrose 4-phosphate + D-Fructose 6-phosphate <=> Sedoheptulose 7-phosphate + D-Glyceraldehyde 3-phosphate. Sedoheptulose 7-phosphate + D-Glyceraldehyde 3-phosphate <=> D-Erythrose 4-phosphate + D-Fructose 6-phosphate (R08575, EC 2.2.1.2). Catalysed by transaldolase: tal (EWM63_19295).
- D-Ribose 5-phosphate <=> D-Ribulose 5-phosphate (R01056, EC 5.3.1.6). Catalysed by ribose 5-phosphate isomerase A: rpiA (EWM63_19410).
- S-Adenosyl-L-methionine <=> S-Adenosylmethioninamine. S-Adenosyl-L-methionine + H+ <=> S-Adenosylmethioninamine + CO2 (R00178, EC 4.1.1.50). Catalysed by S-adenosylmethionine decarboxylase: speD (EWM63_12695).
- 5'-Methylthioadenosine <=> S-Methyl-5-thio-D-ribose 1-phosphate. 5'-Methylthioadenosine + Orthophosphate <=> Adenine + S-Methyl-5-thio-D-ribose 1-phosphate (R01402, EC 2.4.2.28). Catalysed by purine-nucleoside/S-methyl-5'-thioadenosine phosphorylase / adenosine deaminase: pgeF.
- 4-Methylthio-2-oxobutanoic acid <=> L-Methionine. 4-Methylthio-2-oxobutanoic acid + L-Glutamate <=> L-Methionine + 2-Oxoglutarate (R07396, EC 2.6.1.57). Catalysed by aromatic-amino-acid transaminase: EWM63_20840.
- Cobalt-sirohydrochlorin <=> Cobalt-factor III. Cobalt-sirohydrochlorin + S-Adenosyl-L-methionine <=> Cobalt-factor III + S-Adenosyl-L-homocysteine (R05808, EC 2.1.1.151). Catalysed by precorrin-2/cobalt-factor-2 C20-methyltransferase: cobI (EWM63_03695).
- Cobalt-factor III <=> Cobalt-precorrin 4. S-Adenosyl-L-methionine + Cobalt-factor III + Reduced acceptor <=> S-Adenosyl-L-homocysteine + Cobalt-precorrin 4 + Acceptor (R11580, EC 2.1.1.272). Catalysed by precorrin-3B C17-methyltransferase / cobalt-factor III methyltransferase: cobJ (EWM63_03680).
- Cobalt-precorrin 4 <=> Cobalt-precorrin 5A. Cobalt-precorrin 4 + S-Adenosyl-L-methionine <=> Cobalt-precorrin 5A + S-Adenosyl-L-homocysteine (R05810, EC 2.1.1.271). Catalysed by precorrin-4/cobalt-precorrin-4 C11-methyltransferase: cobM (EWM63_03720).
- Cobalt-dihydro-precorrin 6 <=> Cobalt-precorrin 7. Cobalt-dihydro-precorrin 6 + S-Adenosyl-L-methionine <=> Cobalt-precorrin 7 + S-Adenosyl-L-homocysteine + CO2 (R07774, EC 2.1.1.196). Catalysed by precorrin-6B C5,15-methyltransferase / cobalt-precorrin-6B C5,C15-methyltransferase: cbiE (EWM63_03700).
- Cobalt-precorrin 7 <=> Cobalt-precorrin 8. Cobalt-precorrin 7 + S-Adenosyl-L-methionine <=> Cobalt-precorrin 8 + S-Adenosyl-L-homocysteine (R07775, EC 2.1.1.289). Catalysed by precorrin-6B C5,15-methyltransferase / cobalt-precorrin-6B C5,C15-methyltransferase: cbiE.
